One subsystem of 56425.4 (emmamglass/ProbioticsAndWomensHealth), a genome-scale metabolic model of Mycobacterium bohemicum: 4 reactions and 7 genes.
The model file names no subsystems; reactions are grouped by the subsystem or pathway that their identifiers have in BiGG, VMH, KEGG or MetaCyc, so a group may be only a fragment of its pathway.
Identifiers like msp:Mspyr1_01440 are KEGG genes, often of other species, which seem to stand in for this genome's matching genes.

reaction | equation | compartment | EC | gene rule | PMID
R09227 | Phthalate + NADH + O2 + H+ → Phthalate 3,4-cis-dihydrodiol + NAD | cytosol | 1.14.12.- | msp:Mspyr1_01440 or mhib:MHIB_21350 or mmc:Mmcs_1622 | -
rxn03922 | Phenanthrene-3,4-diol + O2 → 2-Hydroxy-2H-benzo[h]chromene-2-carboxylate + H+ | cytosol | 1.13.11.- | mrh:MycrhN_3202 | -
1-Hydroxy-2-Naphthoate,Nadh:Oxygen Oxidoreductase (2-Hydroxylating, Decarboxylating) | 1-Hydroxy-2-naphthoate + NADH + O2 + 2 H+ → 1,2-Naphthalenediol + H2O + NAD + CO2 | cytosol | 1.14.13.1, 1.14.13.135 | abs:AZOBR_p480008 or phn:PAEH1_03545 | -
rxn07608 | 2,3-Dihydroxy-2'-carboxybiphenyl + O2 → 2-Hydroxy-6-oxo-6-(2-carboxyphenyl)-hexa-2,4-dienoate + H+ | cytosol | 1.13.-.- | ag:BAC75997 | -

Subsystem: Polycyclic aromatic hydrocarbon degradation